map00670 in Lactiplantibacillus plantarum WCFS1
Subsystem of AU3 (SystemsBioinformatics/pub-data), a genome-scale metabolic model of Lactiplantibacillus plantarum WCFS1. It holds 19 reactions and 17 genes.

1. Folate reductase (FOLR2), EC 1.5.1.3
   Folate + Nicotinamide adenine dinucleotide phosphate - reduced => 7,8-Dihydrofolate + Nicotinamide adenine dinucleotide phosphate  (cytosol)
   Genes: lp_1869

2. Dihydrofolate reductase (DHFR), EC 1.5.1.3
   7,8-Dihydrofolate + H+ + Nicotinamide adenine dinucleotide phosphate - reduced <=> Nicotinamide adenine dinucleotide phosphate + 5,6,7,8-Tetrahydrofolate  (cytosol)
   Genes: (lp_2826) or (lp_1869)

3. Formate-tetrahydrofolate ligase (FTHFLi), EC 6.3.4.3
   Formate + 5,6,7,8-Tetrahydrofolate + ATP C10H12N5O13P3 => 10-Formyltetrahydrofolate + ADP C10H12N5O10P2 + Phosphate  (cytosol)
   Genes: (lp_1779) or (lp_1599)

4. Methenyltetrahydrofolate cyclohydrolase (MTHFC), EC 1.5.1.15, 3.5.4.9
   5,10-Methenyltetrahydrofolate + H2O <=> 10-Formyltetrahydrofolate + H+  (cytosol)
   Genes: (lp_1779) or (lp_1599)

5. Methionyl-tRNA formyltransferase (FMETTRS), EC 2.1.2.9
   L-Methionyl-tRNA (Met) + 10-Formyltetrahydrofolate => H+ + 5,6,7,8-Tetrahydrofolate + N-Formylmethionyl-tRNA  (cytosol)
   Genes: lp_1616

6. Glycine hydroxymethyltransferase, reversible (GHMT2r), EC 2.1.2.1
   5,6,7,8-Tetrahydrofolate + L-Serine <=> H2O + 5,10-Methylenetetrahydrofolate + Glycine  (cytosol)
   Genes: lp_2375

7. Glycine Cleavage System (GLYCL), EC 1.4.4.2, 1.8.1.4, 2.1.2.10
   Glycine + Nicotinamide adenine dinucleotide + 5,6,7,8-Tetrahydrofolate => CO2 + Nicotinamide adenine dinucleotide - reduced + 5,10-Methylenetetrahydrofolate + Ammonium  (cytosol)
   Genes: lp_2353

8. Methylenetetrahydrofolate dehydrogenase  NAD (MTHFD2i), EC 1.5.1.15
   5,10-Methylenetetrahydrofolate + Nicotinamide adenine dinucleotide <=> Nicotinamide adenine dinucleotide - reduced + 5,10-Methenyltetrahydrofolate  (cytosol)
   Genes: (lp_0364) or (lp_1668) or (lp_2568) or (lp_2089) or (lp_1599)

9. Tetrahydrofolate aminomethyltransferase (THFAT), EC 2.1.2.10
   5,10-Methenyltetrahydrofolate + H2O => 5-Formyltetrahydrofolate + H+  (cytosol)
   Genes: lp_2375

10. 5 formethyltetrahydrofolate cyclo ligase (FTHFCL), EC 6.3.3.2
   5-Formyltetrahydrofolate + ATP C10H12N5O13P3 => 5,10-Methenyltetrahydrofolate + Phosphate + ADP C10H12N5O10P2  (cytosol)
   Genes: lp_1570

11. Methylenetetrahydrofolate dehydrogenase (NADP) (MTHFD), EC 1.5.1.5
   5,10-Methylenetetrahydrofolate + Nicotinamide adenine dinucleotide phosphate <=> Nicotinamide adenine dinucleotide phosphate - reduced + 5,10-Methenyltetrahydrofolate  (cytosol)
   Genes: lp_1599

12. Aminomethyltransferase (FOMETRi), EC 2.1.2.10
   H+ + 5-Formyltetrahydrofolate => 5,10-Methenyltetrahydrofolate + H2O  (cytosol)
   Genes: lp_1570

13. 5, 10 methylenetetrahydrofolate reductase NADPH (MTHFR3_1), EC 1.5.1.20
   Nicotinamide adenine dinucleotide phosphate - reduced + 5,10-Methylenetetrahydrofolate + H+ => 5-Methyltetrahydrofolate + Nicotinamide adenine dinucleotide phosphate  (cytosol)
   Genes: lp_1374

14. Methionine synthase (METS), EC 2.1.1.13
   5-Methyltetrahydrofolate + L-Homocysteine => L-Methionine + H+ + 5,6,7,8-Tetrahydrofolate  (cytosol)
   Genes: (lp_1375) or (lp_1374) or (lp_1375 and lp_1374)

15. Phosphoribosylaminoimidazolecarboxamide formyltransferase (AICART), EC 2.1.2.3
   10-Formyltetrahydrofolate + 5-Amino-1-(5-Phospho-D-ribosyl)imidazole-4-carboxamide <=> 5,6,7,8-Tetrahydrofolate + 5-Formamido-1-(5-phospho-D-ribosyl)imidazole-4-carboxamide  (cytosol)
   Genes: lp_2720

16. Phosphoribosylglycinamide formyltransferase (GARFT), EC 2.1.2.2
   N1-(5-Phospho-D-ribosyl)glycinamide + 10-Formyltetrahydrofolate <=> H+ + 5,6,7,8-Tetrahydrofolate + N2-Formyl-N1-(5-phospho-D-ribosyl)glycinamide  (cytosol)
   Genes: lp_2721

17. Thymidylate synthase (TMDS), EC 2.1.1.45
   5,10-Methylenetetrahydrofolate + DUMP C9H11N2O8P => 7,8-Dihydrofolate + DTMP C10H13N2O8P  (cytosol)
   Genes: lp_1870

18. 5 10 methylenetetrahydrofolatereductase  NADPH (MTHFR3), EC 1.5.1.20
   2 H+ + Nicotinamide adenine dinucleotide phosphate - reduced + 5,10-Methylenetetrahydrofolate => Nicotinamide adenine dinucleotide phosphate + 5-Methyltetrahydrofolate  (cytosol)
   Genes: lp_1374

19. Formyltetrahydrofolate deformylase (FTHFD), EC 3.5.1.10
   10-Formyltetrahydrofolate + H2O => 5,6,7,8-Tetrahydrofolate + H+ + Formate  (cytosol)
   Genes: lp_2721